One subsystem of Published model iOG654, a genome-scale metabolic model of an organism that the file does not name: 18 reactions.
The model file names no subsystems; reactions are grouped by the subsystem or pathway that their identifiers have in BiGG, VMH, KEGG or MetaCyc, so a group may be only a fragment of its pathway.

1. L-Alanine:glyoxylate aminotransferase
   L-Alanine + Glyoxylate -> Pyruvate + Glycine  (intracellular)

2. L-Alanine:2-oxoglutarate aminotransferase
   2-Oxoglutarate + L-Alanine <-> Pyruvate + L-Glutamate  (intracellular)

3. L-Aspartate:2-oxoglutarate aminotransferase
   2-Oxoglutarate + L-Aspartate <-> L-Glutamate + Oxaloacetate  (intracellular)

4. L-Glutamate 1-carboxy-lyase
   L-Glutamate + H+ -> CO2 + 4-Aminobutanoate  (intracellular)

5. 4-Aminobutanoate:2-oxoglutarate aminotransferase
   2-Oxoglutarate + 4-Aminobutanoate -> L-Glutamate + Succinate semialdehyde  (intracellular)

6. L-Glutamate:NADP+ oxidoreductase (deaminating)
   H2O + NADP+ + L-Glutamate <-> NADPH + NH3 + 2-Oxoglutarate + 2 H+  (intracellular)

7. L-Glutamate:ammonia ligase (ADP-forming)
   ATP + NH3 + L-Glutamate -> ADP + Orthophosphate + L-Glutamine  (intracellular)

8. L-Glutamine:D-fructose-6-phosphate aminotransferase (hexose
   L-Glutamine + D-Fructose 6-phosphate -> L-Glutamate + H+ + D-Glucosamine 6-phosphate  (intracellular)

9. L-aspartate:L-glutamine amido-ligase (AMP-forming)
   H2O + ATP + L-Aspartate + L-Glutamine -> Pyrophosphate + AMP + L-Glutamate + 3 H+ + L-Asparagine  (intracellular)

10. L-Asparagine amidohydrolase
   H2O + L-Asparagine -> NH3 + L-Aspartate  (intracellular)

11. L-Aspartic acid:oxygen oxidoreductase (deaminating)
   H2O + Oxygen + L-Aspartate -> NH3 + H2O2 + Oxaloacetate + H+  (intracellular)

12. L-Citrulline:L-aspartate ligase (AMP-forming)
   ATP + L-Aspartate + L-Citrulline -> Pyrophosphate + AMP + 2 H+ + N-(L-Arginino)succinate  (intracellular)

13. N-(L-Argininosuccinate) arginie-lyase
   N-(L-Arginino)succinate <-> L-Arginine + Fumarate  (intracellular)

14. Succinate-semialdehyde:NAD+ oxidoreductase
   H2O + NAD+ + Succinate semialdehyde -> NADH + Succinate + 2 H+  (intracellular)

15. Succinate-semialdehyde:NADP+ oxidoreductase
   H2O + NADP+ + Succinate semialdehyde -> NADPH + Succinate + 2 H+  (intracellular)

16. L-1-Pyrroline-5-carboxylate:NAD+ oxidoreductase
   2 H2O + NADP+ + (S)-1-Pyrroline-5-carboxylate -> NADPH + L-Glutamate + H+  (intracellular)

17. L-1-Pyrroline-5-carboxylate:NAD+ oxidoreductase
   2 H2O + NAD+ + (S)-1-Pyrroline-5-carboxylate -> NADH + L-Glutamate + H+  (intracellular)

18. Carbon-dioxide:ammonia ligase
   H2O + 2 ATP + CO2 + NH3 -> 2 ADP + Orthophosphate + 2 H+ + Carbamoyl phosphate  (intracellular)

Subsystem: Alanine, aspartate and glutamate metabolism